iCEM (opencobra/cobratoolbox): Reactions with no subsystem
Organism: Homo sapiens
17 reactions.

reaction | equation | compartment | EC | gene rule | PMID
34HPPte: Transport of 3-(4-hydroxyphenyl)pyruvate | 3-(4-Hydroxyphenyl)pyruvate [extracellular space] <=> 3-(4-Hydroxyphenyl)pyruvate [cytosol] | several | - | - | -
3MOBte: Transport of 3-methyl-2-oxobutanoate | 3-Methyl-2-oxobutanoate [extracellular space] <=> 3-Methyl-2-oxobutanoate [cytosol] | several | - | - | -
3MOPte | (S)-3-Methyl-2-oxopentanoate [extracellular space] <=> (S)-3-Methyl-2-oxopentanoate [cytosol] | several | - | - | -
4HPRO_LTte: trans-4-hydroxy-L-proline-transport | trans-4-hydroxy-L-proline [extracellular space] <=> trans-4-hydroxy-L-proline [mitochondrion] | several | - | - | -
4MOPte: Transport of 4-methyl-2-oxopentanoate | 4-Methyl-2-oxopentanoate [extracellular space] <=> 4-Methyl-2-oxopentanoate [cytosol] | several | - | - | -
5MTAte: Transport of 5-S-methyl-5-thioadenosine | 5-Methylthioadenosine [extracellular space] <=> 5-Methylthioadenosine [cytosol] | several | - | - | -
5OXPROt: 5-oxoproline transport (sodium symport) (2:1) | 2 Sodium [extracellular space] + 5-Oxoproline [extracellular space] <=> 2 Sodium [cytosol] + 5-Oxoproline [cytosol] | several | - | - | -
ANTHte: p-aminobenzoate (PABA)/anthranilate transport | Anthranilate [extracellular space] <=> Anthranilate [cytosol] | several | - | - | -
ARGte: diffusion reaction for arginin | L-argininium(1+) [extracellular space] <=> L-argininium(1+) [cytosol] | several | - | - | -
biomass_reaction2 | 20.6508 H2O [cytosol] + 20.7045 ATP(4-) [cytosol] + 0.385872 L-glutamate(1-) [cytosol] + 0.352607 L-aspartate(1-) [cytosol] + 0.0361171 GTP [cytosol] + 0.279425 L-asparagine [cytosol] + 0.505626 L-alanine [cytosol] + 0.0465708 L-cysteine [cytosol] + 0.325996 L-glutamine [cytosol] + 0.538891 Glycine [cytosol] + 0.392525 L-serine [cytosol] + 0.31269 L-threonine [cytosol] + 0.592114 L-lysinium(1+) [cytosol] + 0.35926 L-argininium(1+) [cytosol] + 0.412484 L-proline [cytosol] + 0.153018 L-methionine [cytosol] + 0.0233152 1-phosphatidyl-1D-myo-inositol(1-) [cytosol] + 0.0390356 CTP [cytosol] + 0.154463 Phosphatidylcholine [cytosol] + 0.0553736 phosphatidylethanolamine [cytosol] + 0.0204008 cholesterol [cytosol] + 0.0029144 phosphatidylglycerol(1-) [cytosol] + 0.0116576 cardiolipin [cytosol] + 0.053446 UTP [cytosol] + 0.00989831 dGTP [nucleus] + 0.00944217 dCTP [nucleus] + 0.0131825 dATP [nucleus] + 0.0130913 dTTP [nucleus] + 0.275194 D-Glucose 6-phosphate [cytosol] + 0.126406 L-histidine [cytosol] + 0.159671 L-tyrosine [cytosol] + 0.286078 L-isoleucine [cytosol] + 0.545544 L-leucine [cytosol] + 0.0133059 L-tryptophan [cytosol] + 0.259466 L-phenylalanine [cytosol] + 0.0058288 phosphatidylserine [cytosol] + 0.0174864 sphingomyelin betaine [cytosol] + 0.352607 L-valine [cytosol] => 20.6508 H+ [cytosol] + 20.6508 ADP [cytosol] + 20.6508 phosphate [cytosol] | several | - | - | -
ATPM: ATP maintenance requirement | H2O + ATP(4-) => H+ + ADP + phosphate | cytosol | 3.6.1.15, 3.6.1.3, 3.6.1.5 | - | -
MAL_Lte: malate transport | (S)-malate(2-) [extracellular space] <=> (S)-malate(2-) [cytosol] | several | - | - | -
ORNt: ornithine transport via diffusion (extracellular to periplasm) | Ornithine [extracellular space] <=> Ornithine [cytosol] | several | - | - | -
ASPPROASCT1: aspartate intake by system ASCT-1 transporter | Sodium [extracellular space] + L-aspartate(1-) [extracellular space] + L-proline [cytosol] => Sodium [cytosol] + L-aspartate(1-) [cytosol] + L-proline [extracellular space] | several | - | - | -
ASPte: diffusion of aspartate into blood | L-aspartate(1-) [cytosol] <=> L-aspartate(1-) [extracellular space] | several | - | - | -
PNTORDe: release of pantothenate across the basolatral membrane | (R)-Pantothenate [cytosol] => (R)-Pantothenate [extracellular space] | several | - | - | -
PNTOte: diffusion reaction of pantothenate | (R)-Pantothenate [extracellular space] <=> (R)-Pantothenate [cytosol] | several | - | - | -